# Metabolic pathways - Xylophilus sp. GOD-11R (part 4 of 8)
KEGG pathway xyg01100
Organism: Xylophilus sp. GOD-11R (Prokaryotes > Bacteria > Betaproteobacteria > Xylophilus)
Genes are placed on KEGG's reference pathway by orthology. The organism may not use every step.

[KDO2-lipid A biosynthesis, Raetz pathway, LpxL-LpxM type (module M00060, partly present)]
3) UDP-3-O-(3-hydroxytetradecanoyl)-D-glucosamine <=> UDP-2,3-bis(3-hydroxytetradecanoyl)glucosamine. UDP-3-O-(3-hydroxytetradecanoyl)-D-glucosamine + (3R)-3-Hydroxytetradecanoyl-[acyl-carrier protein] <=> UDP-2,3-bis(3-hydroxytetradecanoyl)glucosamine + Acyl-carrier protein (R04550, EC 2.3.1.191). Catalysed by UDP-3-O-[3-hydroxymyristoyl] glucosamine N-acyltransferase: lpxD (R9X41_08625).
4) UDP-2,3-bis(3-hydroxytetradecanoyl)glucosamine <=> Lipid X. UDP-2,3-bis(3-hydroxytetradecanoyl)glucosamine + H2O <=> UMP + Lipid X (R04549, EC 3.6.1.54). Catalysed by UDP-2,3-diacylglucosamine hydrolase: R9X41_09750.
5) UDP-2,3-bis(3-hydroxytetradecanoyl)glucosamine + Lipid X <=> Lipid A disaccharide. UDP-2,3-bis(3-hydroxytetradecanoyl)glucosamine + Lipid X <=> UDP + Lipid A disaccharide (R04606, EC 2.4.1.182). Catalysed by lipid-A-disaccharide synthase: lpxB (R9X41_08640).
6) Lipid A disaccharide <=> 2,3,2'3'-Tetrakis(3-hydroxytetradecanoyl)-D-glucosaminyl-1,6-beta-D-glucosamine 1,4'-bisphosphate. ATP + Lipid A disaccharide <=> ADP + 2,3,2'3'-Tetrakis(3-hydroxytetradecanoyl)-D-glucosaminyl-1,6-beta-D-glucosamine 1,4'-bisphosphate (R04657, EC 2.7.1.130). Catalysed by tetraacyldisaccharide 4'-kinase: lpxK (R9X41_06160).
7) 2,3,2'3'-Tetrakis(3-hydroxytetradecanoyl)-D-glucosaminyl-1,6-beta-D-glucosamine 1,4'-bisphosphate <=> 3-Deoxy-D-manno-octulosonyl-lipid IV(A). 2,3,2'3'-Tetrakis(3-hydroxytetradecanoyl)-D-glucosaminyl-1,6-beta-D-glucosamine 1,4'-bisphosphate + CMP-3-deoxy-D-manno-octulosonate <=> 3-Deoxy-D-manno-octulosonyl-lipid IV(A) + CMP (R04658, EC 2.4.99.12). Catalysed by 3-deoxy-D-manno-octulosonic-acid transferase: R9X41_07545.
8) 3-Deoxy-D-manno-octulosonyl-lipid IV(A) <=> KDO2-lipid IVA. 3-Deoxy-D-manno-octulosonyl-lipid IV(A) + CMP-3-deoxy-D-manno-octulosonate <=> KDO2-lipid IVA + CMP (R05074, EC 2.4.99.13). Catalysed by 3-deoxy-D-manno-octulosonic-acid transferase: R9X41_07545.
9) KDO2-lipid IVA <=> Lauroyl-KDO2-lipid IV(A). Dodecanoyl-[acyl-carrier protein] + KDO2-lipid IVA <=> Lauroyl-KDO2-lipid IV(A) + Acyl-carrier protein (R05146, EC 2.3.1.241). Catalysed by Kdo2-lipid IVA lauroyltransferase/acyltransferase: R9X41_02570, R9X41_02575, R9X41_10050.
10) Lauroyl-KDO2-lipid IV(A) <=> KDO2-lipid A. Reaction R05075. No gene is listed for this step.

[Pentose phosphate pathway (Pentose phosphate cycle) (module M00004, partly present)]
1) beta-D-Glucose 6-phosphate <=> D-Glucono-1,5-lactone 6-phosphate. beta-D-Glucose 6-phosphate + NADP+ <=> D-Glucono-1,5-lactone 6-phosphate + NADPH + H+ (R02736, EC 1.1.1.363, 1.1.1.49). Catalysed by glucose-6-phosphate 1-dehydrogenase: zwf (R9X41_02460). Alternatively: beta-D-Glucose 6-phosphate + NAD+ <=> D-Glucono-1,5-lactone 6-phosphate + NADH + H+ (R10907, EC 1.1.1.363). Catalysed by glucose-6-phosphate 1-dehydrogenase: zwf.
2) D-Glucono-1,5-lactone 6-phosphate <=> 6-Phospho-D-gluconate. Reaction R02035. No gene is listed for this step.
3) 6-Phospho-D-gluconate <=> D-Ribulose 5-phosphate. Reaction R01528 or R10221. No gene is listed for this step.
4) D-Ribulose 5-phosphate <=> D-Xylulose 5-phosphate. Reaction R01529 (rpe), as in step 4 of module M00007.
5) From the product of step 3: D-Ribulose 5-phosphate <=> D-Ribose 5-phosphate. Reaction R01056 (rpiA, rpiB), as in step 5 of module M00007.
6) D-Ribose 5-phosphate + D-Xylulose 5-phosphate <=> Sedoheptulose 7-phosphate + D-Glyceraldehyde 3-phosphate. Reaction R01641 (tkt, R9X41_05385, R9X41_05390, R9X41_07410, R9X41_07415), as in step 3 of module M00007.
7) Sedoheptulose 7-phosphate + D-Glyceraldehyde 3-phosphate <=> D-Erythrose 4-phosphate + D-Fructose 6-phosphate. Reaction R08575 (tal), as in step 2 of module M00007.
8) D-Erythrose 4-phosphate + D-Xylulose 5-phosphate <=> D-Fructose 6-phosphate + D-Glyceraldehyde 3-phosphate. Reaction R01067 (tkt, R9X41_05385, R9X41_05390, R9X41_07410, R9X41_07415), as in step 1 of module M00007.
9) D-Fructose 6-phosphate <=> alpha-D-Glucose 6-phosphate. alpha-D-Glucose 6-phosphate <=> D-Fructose 6-phosphate (R13199, EC 5.3.1.9). Catalysed by glucose-6-phosphate isomerase: pgi (R9X41_02470).
10) alpha-D-Glucose 6-phosphate <=> beta-D-Glucose 6-phosphate (R02739, EC 5.1.3.15, 5.3.1.9). Catalysed by glucose-6-phosphate 1-epimerase: R9X41_02800; glucose-6-phosphate isomerase: pgi.

[Glycolysis (Embden-Meyerhof pathway), glucose => pyruvate (module M00001, partly present)]
1) alpha-D-Glucose <=> alpha-D-Glucose 6-phosphate. ATP + alpha-D-Glucose <=> ADP + alpha-D-Glucose 6-phosphate (R01786, EC 2.7.1.2). Catalysed by glucokinase: R9X41_20370.
2) alpha-D-Glucose 6-phosphate <=> D-Fructose 6-phosphate. Reaction R13199 (pgi), as in step 9 of module M00004.
3) D-Fructose 6-phosphate <=> D-Fructose 1,6-bisphosphate. Reaction R00756 or R05805. No gene is listed for this step.
4) D-Fructose 1,6-bisphosphate <=> Glycerone phosphate + D-Glyceraldehyde 3-phosphate. Reaction R01068 (fba), as in step 7 of module M00003.
5) Glycerone phosphate <=> D-Glyceraldehyde 3-phosphate. Reaction R01015 (tpiA), as in step 6 of module M00003.
6) D-Glyceraldehyde 3-phosphate <=> 3-Phospho-D-glyceroyl phosphate. Reaction R01061 (gap), as in step 5 of module M00003.
7) 3-Phospho-D-glyceroyl phosphate <=> 3-Phospho-D-glycerate. Reaction R01512 (R9X41_00560), as in step 4 of module M00003.
8) 3-Phospho-D-glycerate <=> 2-Phospho-D-glycerate. Reaction R01518 (gpmA, R9X41_17555, R9X41_20430), as in step 3 of module M00003.
9) 2-Phospho-D-glycerate <=> Phosphoenolpyruvate. Reaction R00658 (eno), as in step 2 of module M00003.
10) Phosphoenolpyruvate <=> Pyruvate. ATP + Pyruvate <=> ADP + Phosphoenolpyruvate (R00200, EC 2.7.1.40). Catalysed by pyruvate kinase: pyk (R9X41_00570), pyk (R9X41_01465).

[Methionine biosynthesis, aspartate => homoserine => methionine (module M00017, partly present)]
1) L-Aspartate <=> 4-Phospho-L-aspartate. Reaction R00480 (R9X41_09795), as in step 1 of module M00016.
2) 4-Phospho-L-aspartate <=> L-Aspartate 4-semialdehyde. Reaction R02291 (asd), as in step 2 of module M00016.
3) L-Aspartate 4-semialdehyde <=> L-Homoserine. Reaction R01773 (R9X41_13145), as in step 3 of module M00018. Alternatively: Reaction R01775 (R9X41_13145), as in step 3 of module M00018.
4) L-Homoserine <=> O-Succinyl-L-homoserine. Succinyl-CoA + L-Homoserine <=> CoA + O-Succinyl-L-homoserine (R01777, EC 2.3.1.46). Catalysed by homoserine O-acetyltransferase/O-succinyltransferase: R9X41_22680, R9X41_23490.
5) O-Succinyl-L-homoserine <=> L-Cystathionine. Reaction R03260. No gene is listed for this step.
6) From the product of step 3: L-Homoserine <=> O-Phospho-L-homoserine. Reaction R01771 (R9X41_05610), as in step 4 of module M00018.
7) O-Phospho-L-homoserine <=> L-Cystathionine. Reaction R13363. No gene is listed for this step.
8) L-Cystathionine <=> L-Homocysteine. L-Cystathionine + H2O <=> L-Homocysteine + Ammonia + Pyruvate (R01286, EC 4.4.1.13). Catalysed by cysteine-S-conjugate beta-lyase: R9X41_10815, metC (R9X41_19490).
9) L-Homocysteine <=> L-Methionine. 5-Methyltetrahydrofolate + L-Homocysteine <=> Tetrahydrofolate + L-Methionine (R00946, EC 2.1.1.13). Catalysed by 5-methyltetrahydrofolate--homocysteine methyltransferase: metH (R9X41_00140), R9X41_00265. Alternatively: 5-Methyltetrahydropteroyltri-L-glutamate + L-Homocysteine <=> Tetrahydropteroyltri-L-glutamate + L-Methionine (R04405, EC 2.1.1.14). Catalysed by 5-methyltetrahydropteroyltriglutamate--homocysteine methyltransferase: R9X41_04455.

[Reductive citrate cycle (Arnon-Buchanan cycle) (module M00173, partly present)]
1) Acetyl-CoA <=> Pyruvate. Reaction R01196 or R10866. No gene is listed for this step.
2) Pyruvate <=> Phosphoenolpyruvate. ATP + Pyruvate + H2O <=> AMP + Phosphoenolpyruvate + Orthophosphate (R00199, EC 2.7.9.2). Catalysed by pyruvate, water dikinase: ppsA (R9X41_05680).
3) Phosphoenolpyruvate <=> Oxaloacetate. Orthophosphate + Oxaloacetate <=> H2O + Phosphoenolpyruvate + CO2 (R00345, EC 4.1.1.31). Catalysed by phosphoenolpyruvate carboxylase: ppc (R9X41_05295).
4) Oxaloacetate <=> (S)-Malate. Reaction R00342 (R9X41_07745), as in step 10 of module M00009.
5) (S)-Malate <=> Fumarate. Reaction R01082 (R9X41_07840, fumC), as in step 9 of module M00009.
6) Fumarate <=> Succinate. Reaction R02164 (sdhA, R9X41_07720, sdhC, sdhD), as in step 8 of module M00009.
7) Succinate <=> Succinyl-CoA. Reaction R00405 (sucD, sucC), as in step 7 of module M00009.
8) Succinyl-CoA <=> 2-Oxoglutarate. Reaction R01197. No gene is listed for this step.
9) 2-Oxoglutarate <=> Isocitrate. Reaction R00267 (icd, R9X41_11170), as in step 3 of module M00009.
10) Isocitrate <=> cis-Aconitate. Reaction R01900 (R9X41_18060, acnB), as in step 2 of module M00009.
11) cis-Aconitate <=> Citrate. Reaction R01325 (R9X41_18060, acnB), as in step 2 of module M00009.
12) Citrate <=> (3S)-Citryl-CoA. Reaction R01322. No gene is listed for this step.
13) (3S)-Citryl-CoA <=> Oxaloacetate + Acetyl-CoA. Reaction R00354. No gene is listed for this step.

[Pimeloyl-ACP biosynthesis, BioC-BioH pathway, malonyl-ACP => pimeloyl-ACP (module M00572, partly present)]
1) Malonyl-[acyl-carrier protein] <=> Malonyl-[acp] methyl ester. S-Adenosyl-L-methionine + Malonyl-[acyl-carrier protein] <=> S-Adenosyl-L-homocysteine + Malonyl-[acp] methyl ester (R09543, EC 2.1.1.197). Catalysed by malonyl-CoA O-methyltransferase: R9X41_21095.
2) Malonyl-[acp] methyl ester <=> 3-Ketoglutaryl-[acp] methyl ester. Malonyl-[acp] methyl ester + Malonyl-[acyl-carrier protein] <=> 3-Ketoglutaryl-[acp] methyl ester + CO2 + Acyl-carrier protein (R10115, EC 2.3.1.179, 2.3.1.41). Catalysed by 3-oxoacyl-[acyl-carrier-protein] synthase I: R9X41_23630; 3-oxoacyl-[acyl-carrier-protein] synthase II: R9X41_00005, fabF.
3) 3-Ketoglutaryl-[acp] methyl ester <=> 3-Hydroxyglutaryl-[acp] methyl ester. 3-Ketoglutaryl-[acp] methyl ester + NADPH + H+ <=> 3-Hydroxyglutaryl-[acp] methyl ester + NADP+ (R10116, EC 1.1.1.100). Catalysed by 3-oxoacyl-[acyl-carrier protein] reductase: R9X41_00440, R9X41_03515, R9X41_07020, R9X41_14740, R9X41_16725, fabG, R9X41_18125.
4) 3-Hydroxyglutaryl-[acp] methyl ester <=> Enoylglutaryl-[acp] methyl ester. 3-Hydroxyglutaryl-[acp] methyl ester <=> Enoylglutaryl-[acp] methyl ester + H2O (R10117, EC 4.2.1.59). Catalysed by 3-hydroxyacyl-[acyl-carrier-protein] dehydratase: fabZ.
5) Enoylglutaryl-[acp] methyl ester <=> Glutaryl-[acp] methyl ester. Enoylglutaryl-[acp] methyl ester + NADPH + H+ <=> Glutaryl-[acp] methyl ester + NADP+ (R10118, EC 1.3.1.10). Catalysed by enoyl-[acyl-carrier protein] reductase I: fabI.
6) Glutaryl-[acp] methyl ester <=> 3-Ketopimeloyl-[acp] methyl ester. Glutaryl-[acp] methyl ester + Malonyl-[acyl-carrier protein] <=> 3-Ketopimeloyl-[acp] methyl ester + CO2 + Acyl-carrier protein (R10119, EC 2.3.1.179, 2.3.1.41). Catalysed by 3-oxoacyl-[acyl-carrier-protein] synthase I: R9X41_23630; 3-oxoacyl-[acyl-carrier-protein] synthase II: R9X41_00005, fabF.
7) 3-Ketopimeloyl-[acp] methyl ester <=> 3-Hydroxypimeloyl-[acp] methyl ester. 3-Ketopimeloyl-[acp] methyl ester + NADPH + H+ <=> 3-Hydroxypimeloyl-[acp] methyl ester + NADP+ (R10120, EC 1.1.1.100). Catalysed by 3-oxoacyl-[acyl-carrier protein] reductase: R9X41_00440, R9X41_03515, R9X41_07020, R9X41_14740, R9X41_16725, fabG, R9X41_18125.
8) 3-Hydroxypimeloyl-[acp] methyl ester <=> Enoylpimeloyl-[acp] methyl ester. 3-Hydroxypimeloyl-[acp] methyl ester <=> Enoylpimeloyl-[acp] methyl ester + H2O (R10121, EC 4.2.1.59). Catalysed by 3-hydroxyacyl-[acyl-carrier-protein] dehydratase: fabZ.
9) Enoylpimeloyl-[acp] methyl ester <=> Pimeloyl-[acyl-carrier protein] methyl ester. Enoylpimeloyl-[acp] methyl ester + NADPH + H+ <=> Pimeloyl-[acyl-carrier protein] methyl ester + NADP+ (R10122, EC 1.3.1.10). Catalysed by enoyl-[acyl-carrier protein] reductase I: fabI.
10) Pimeloyl-[acyl-carrier protein] methyl ester <=> Pimeloyl-[acyl-carrier protein]. Reaction R09725. No gene is listed for this step.

[C5 isoprenoid biosynthesis, non-mevalonate pathway (module M00096, partly present)]
1) D-Glyceraldehyde 3-phosphate + Pyruvate <=> 1-Deoxy-D-xylulose 5-phosphate. Pyruvate + D-Glyceraldehyde 3-phosphate <=> 1-Deoxy-D-xylulose 5-phosphate + CO2 (R05636, EC 2.2.1.7). Catalysed by 1-deoxy-D-xylulose-5-phosphate synthase: dxs (R9X41_12830).
2) 1-Deoxy-D-xylulose 5-phosphate <=> 2-C-Methyl-D-erythritol 4-phosphate. 2-C-Methyl-D-erythritol 4-phosphate + NADP+ <=> 1-Deoxy-D-xylulose 5-phosphate + NADPH + H+ (R05688, EC 1.1.1.267). Catalysed by 1-deoxy-D-xylulose-5-phosphate reductoisomerase: ispC (R9X41_08605).
3) 2-C-Methyl-D-erythritol 4-phosphate <=> 4-(Cytidine 5'-diphospho)-2-C-methyl-D-erythritol. 2-C-Methyl-D-erythritol 4-phosphate + CTP <=> 4-(Cytidine 5'-diphospho)-2-C-methyl-D-erythritol + Diphosphate (R05633, EC 2.7.7.60). Catalysed by 2-C-methyl-D-erythritol 4-phosphate cytidylyltransferase: ispD (R9X41_08125).
4) 4-(Cytidine 5'-diphospho)-2-C-methyl-D-erythritol <=> 2-Phospho-4-(cytidine 5'-diphospho)-2-C-methyl-D-erythritol. 4-(Cytidine 5'-diphospho)-2-C-methyl-D-erythritol + ATP <=> 2-Phospho-4-(cytidine 5'-diphospho)-2-C-methyl-D-erythritol + ADP (R05634, EC 2.7.1.148). Catalysed by 4-diphosphocytidyl-2-C-methyl-D-erythritol kinase: ispE (R9X41_20875).
5) 2-Phospho-4-(cytidine 5'-diphospho)-2-C-methyl-D-erythritol <=> 2-C-Methyl-D-erythritol 2,4-cyclodiphosphate. 2-Phospho-4-(cytidine 5'-diphospho)-2-C-methyl-D-erythritol <=> 2-C-Methyl-D-erythritol 2,4-cyclodiphosphate + CMP (R05637, EC 4.6.1.12). Catalysed by 2-C-methyl-D-erythritol 2,4-cyclodiphosphate synthase: ispF (R9X41_08130).
6) 2-C-Methyl-D-erythritol 2,4-cyclodiphosphate <=> 1-Hydroxy-2-methyl-2-butenyl 4-diphosphate. 2-C-Methyl-D-erythritol 2,4-cyclodiphosphate + 2 Reduced ferredoxin <=> 1-Hydroxy-2-methyl-2-butenyl 4-diphosphate + H2O + 2 Oxidized ferredoxin (R08689, EC 1.17.7.1). Catalysed by (E)-4-hydroxy-3-methylbut-2-enyl-diphosphate synthase: ispG (R9X41_13030). Alternatively: 1-Hydroxy-2-methyl-2-butenyl 4-diphosphate + H2O + Oxidized flavodoxin <=> 2-C-Methyl-D-erythritol 2,4-cyclodiphosphate + Reduced flavodoxin (R10859, EC 1.17.7.3). Catalysed by (E)-4-hydroxy-3-methylbut-2-enyl-diphosphate synthase: ispG.
7) 1-Hydroxy-2-methyl-2-butenyl 4-diphosphate <=> Isopentenyl diphosphate. 1-Hydroxy-2-methyl-2-butenyl 4-diphosphate + 2 Reduced ferredoxin + 2 H+ <=> Isopentenyl diphosphate + 2 Oxidized ferredoxin + H2O (R05884, EC 1.17.7.4). Catalysed by 4-hydroxy-3-methylbut-2-en-1-yl diphosphate reductase: ispH (R9X41_18330).
8) Isopentenyl diphosphate <=> Dimethylallyl diphosphate. Reaction R01123. No gene is listed for this step.

[De novo pyrimidine biosynthesis, glutamine (+ PRPP) => UMP (module M00051, partly present)]
1) L-Glutamine <=> Carbamoyl phosphate. 2 ATP + L-Glutamine + HCO3- + H2O <=> 2 ADP + Orthophosphate + L-Glutamate + Carbamoyl phosphate (R00575, EC 6.3.5.5). Catalysed by carbamoyl-phosphate synthase large subunit: carB (R9X41_08660); carbamoyl-phosphate synthase small subunit: carA (R9X41_08655).
2) Carbamoyl phosphate <=> N-Carbamoyl-L-aspartate. Carbamoyl phosphate + L-Aspartate <=> Orthophosphate + N-Carbamoyl-L-aspartate (R01397, EC 2.1.3.2). Catalysed by aspartate carbamoyltransferase catalytic subunit: R9X41_02395.
3) N-Carbamoyl-L-aspartate <=> (S)-Dihydroorotate. (S)-Dihydroorotate + H2O <=> N-Carbamoyl-L-aspartate (R01993, EC 3.5.2.3). Catalysed by dihydroorotase: R9X41_00365, R9X41_02400, pyrC (R9X41_04025).
4) (S)-Dihydroorotate <=> Orotate. (S)-Dihydroorotate + Quinone <=> Orotate + Hydroquinone (R01868, EC 1.3.5.2). Catalysed by dihydroorotate dehydrogenase: R9X41_00385, R9X41_07430. Alternatively: (S)-Dihydroorotate + NAD+ <=> Orotate + H+ + NADH (R01869, EC 1.3.1.14). Catalysed by dihydroorotate dehydrogenase electron transfer subunit: R9X41_21460; dihydroorotate dehydrogenase (NAD+) catalytic subunit: R9X41_21455.
5) Orotate + 5-Phospho-alpha-D-ribose 1-diphosphate <=> Orotidine 5'-phosphate. Orotidine 5'-phosphate + Diphosphate <=> Orotate + 5-Phospho-alpha-D-ribose 1-diphosphate (R01870, EC 2.4.2.10). Catalysed by orotate phosphoribosyltransferase: R9X41_21440, pyrE (R9X41_22215).
6) Orotidine 5'-phosphate <=> UMP. Orotidine 5'-phosphate <=> UMP + CO2 (R00965, EC 4.1.1.23). Catalysed by orotidine-5'-phosphate decarboxylase: pyrF (R9X41_22795).

[Formaldehyde assimilation, serine pathway (module M00346, partly present)]
1) Glycine <=> L-Serine. 5,10-Methylenetetrahydrofolate + Glycine + H2O <=> Tetrahydrofolate + L-Serine (R00945, EC 2.1.2.1). Catalysed by glycine hydroxymethyltransferase: glyA (R9X41_05005), R9X41_22305.
2) L-Serine <=> Hydroxypyruvate. Reaction R00588. No gene is listed for this step.
3) Hydroxypyruvate <=> D-Glycerate. D-Glycerate + NAD+ <=> Hydroxypyruvate + NADH + H+ (R01388, EC 1.1.1.29, 1.1.1.81). Catalysed by glycerate dehydrogenase: R9X41_19935; glyoxylate/hydroxypyruvate reductase: R9X41_09830, R9X41_13385, R9X41_15485, R9X41_15780, R9X41_16605.
4) D-Glycerate <=> 2-Phospho-D-glycerate. D-Glycerate + ATP <=> 2-Phospho-D-glycerate + ADP (R08572, EC 2.7.1.165). Catalysed by glycerate 2-kinase: R9X41_19930.
5) 2-Phospho-D-glycerate <=> Phosphoenolpyruvate. Reaction R00658 (eno), as in step 2 of module M00003.
6) Phosphoenolpyruvate <=> Oxaloacetate. Reaction R00345 (ppc), as in step 3 of module M00173.
7) Oxaloacetate <=> (S)-Malate. Reaction R00342 (R9X41_07745), as in step 10 of module M00009.
8) (S)-Malate <=> L-Malyl-CoA. Reaction R01256. No gene is listed for this step.
9) L-Malyl-CoA <=> Glyoxylate. Reaction R00473. No gene is listed for this step.
10) Glyoxylate <=> Glycine. Reaction R00588. No gene is listed for this step.

[Leucine degradation, leucine => acetoacetate + acetyl-CoA (module M00036, partly present)]
1) L-Leucine <=> 4-Methyl-2-oxopentanoate. L-Leucine + 2-Oxoglutarate <=> 4-Methyl-2-oxopentanoate + L-Glutamate (R01090, EC 2.6.1.42). Catalysed by branched-chain amino acid aminotransferase: R9X41_22260.
2) 4-Methyl-2-oxopentanoate + Enzyme N6-(lipoyl)lysine => [Dihydrolipoyllysine-residue (2-methylpropanoyl)transferase] S-(3-methylbutanoyl)dihydrolipoyllysine. Reaction R07601 then R07602. No gene is listed for this step.
3) [Dihydrolipoyllysine-residue (2-methylpropanoyl)transferase] S-(3-methylbutanoyl)dihydrolipoyllysine <=> 3-Methylbutanoyl-CoA + Enzyme N6-(dihydrolipoyl)lysine. Reaction R04097. No gene is listed for this step.
4) Enzyme N6-(dihydrolipoyl)lysine <=> Enzyme N6-(lipoyl)lysine. Reaction R07618 (lpdA), as in step 6 of module M00009.
5) From the product of step 3: 3-Methylbutanoyl-CoA <=> 3-Methylcrotonyl-CoA. 3-Methylbutanoyl-CoA + FAD <=> 3-Methylcrotonyl-CoA + FADH2 (R04095, EC 1.3.8.4, 1.3.8.7). Catalysed by acyl-CoA dehydrogenase: R9X41_01380, R9X41_06960, R9X41_09335, R9X41_15535, R9X41_21270; isovaleryl-CoA dehydrogenase: R9X41_04850.
6) 3-Methylcrotonyl-CoA <=> 3-Methylglutaconyl-CoA. ATP + 3-Methylcrotonyl-CoA + HCO3- <=> ADP + Orthophosphate + 3-Methylglutaconyl-CoA (R04138, EC 6.4.1.4). Catalysed by 3-methylcrotonyl-CoA carboxylase alpha subunit: R9X41_04830; 3-methylcrotonyl-CoA carboxylase beta subunit: R9X41_04845.
7) 3-Methylglutaconyl-CoA <=> (S)-3-Hydroxy-3-methylglutaryl-CoA. (S)-3-Hydroxy-3-methylglutaryl-CoA <=> 3-Methylglutaconyl-CoA + H2O (R02085, EC 4.2.1.18). Catalysed by methylglutaconyl-CoA hydratase: R9X41_15540.
8) (S)-3-Hydroxy-3-methylglutaryl-CoA <=> Acetoacetate. (S)-3-Hydroxy-3-methylglutaryl-CoA <=> Acetyl-CoA + Acetoacetate (R01360, EC 4.1.3.4). Catalysed by hydroxymethylglutaryl-CoA lyase: R9X41_15410, R9X41_15545, R9X41_23270.

[Thiamine biosynthesis, prokaryotes, AIR (+ DXP/glycine) => TMP/TPP (module M00895, partly present)]
1) Sulfur-carrier protein <=> Adenylyl-[sulfur-carrier protein]. Reaction R07459. No gene is listed for this step.
2) Adenylyl-[sulfur-carrier protein] <=> Thiocarboxy-[sulfur-carrier protein]. Reaction R07461. No gene is listed for this step.
3) New starting compound: Glycine <=> Iminoglycine. Glycine + Oxygen <=> Iminoglycine + Hydrogen peroxide (R07463, EC 1.4.3.19). Catalysed by glycine oxidase: R9X41_04915.
4) 1-Deoxy-D-xylulose 5-phosphate + Iminoglycine + Thiocarboxy-[sulfur-carrier protein] <=> 2-[(2R,5Z)-2-Carboxy-4-methylthiazol-5(2H)-ylidene]ethyl phosphate. 1-Deoxy-D-xylulose 5-phosphate + Iminoglycine + Thiocarboxy-[sulfur-carrier protein] <=> 2-[(2R,5Z)-2-Carboxy-4-methylthiazol-5(2H)-ylidene]ethyl phosphate + Sulfur-carrier protein + 2 H2O (R10247, EC 2.8.1.10). Catalysed by thiazole synthase: R9X41_04905.
5) 2-[(2R,5Z)-2-Carboxy-4-methylthiazol-5(2H)-ylidene]ethyl phosphate <=> 2-(2-Carboxy-4-methylthiazol-5-yl)ethyl phosphate. Reaction R09977. No gene is listed for this step.
6) New starting compound: Aminoimidazole ribotide <=> 4-Amino-2-methyl-5-(phosphooxymethyl)pyrimidine. Aminoimidazole ribotide + S-Adenosyl-L-methionine <=> 4-Amino-2-methyl-5-(phosphooxymethyl)pyrimidine + 5'-Deoxyadenosine + L-Methionine + Formate + CO (R03472, EC 4.1.99.17). Catalysed by phosphomethylpyrimidine synthase: thiC (R9X41_04920).
7) 4-Amino-2-methyl-5-(phosphooxymethyl)pyrimidine <=> 4-Amino-5-hydroxymethyl-2-methylpyrimidine diphosphate. ATP + 4-Amino-2-methyl-5-(phosphooxymethyl)pyrimidine <=> ADP + 4-Amino-5-hydroxymethyl-2-methylpyrimidine diphosphate (R04509, EC 2.7.4.7). Catalysed by hydroxymethylpyrimidine/phosphomethylpyrimidine kinase: R9X41_02335; hydroxymethylpyrimidine kinase / phosphomethylpyrimidine kinase / thiamine-phosphate diphosphorylase: thiD (R9X41_04900).
8) 4-Amino-5-hydroxymethyl-2-methylpyrimidine diphosphate + 2-(2-Carboxy-4-methylthiazol-5-yl)ethyl phosphate <=> Thiamin monophosphate. 4-Amino-5-hydroxymethyl-2-methylpyrimidine diphosphate + 2-(2-Carboxy-4-methylthiazol-5-yl)ethyl phosphate <=> Thiamin monophosphate + Diphosphate + CO2 (R10712, EC 2.5.1.3). Catalysed by hydroxymethylpyrimidine kinase / phosphomethylpyrimidine kinase / thiamine-phosphate diphosphorylase: thiD.
9) Thiamin monophosphate <=> Thiamin diphosphate. ATP + Thiamin monophosphate <=> ADP + Thiamin diphosphate (R00617, EC 2.7.4.16). Catalysed by thiamine-monophosphate kinase: thiL (R9X41_00985).

[Ubiquinone biosynthesis, prokaryotes, chorismate (+ polyprenyl-PP) => ubiquinol (module M00117, partly present)]
1) Chorismate <=> 4-Hydroxybenzoate. Reaction R01302. No gene is listed for this step.
2) 4-Hydroxybenzoate + all-trans-Polyprenyl diphosphate <=> 4-Hydroxy-3-polyprenylbenzoate. all-trans-Polyprenyl diphosphate + 4-Hydroxybenzoate <=> 4-Hydroxy-3-polyprenylbenzoate + Diphosphate (R05000, EC 2.5.1.39). Catalysed by 4-hydroxybenzoate polyprenyltransferase: ubiA (R9X41_21665).
3) 4-Hydroxy-3-polyprenylbenzoate <=> 2-Polyprenylphenol. Reaction R04985. No gene is listed for this step.
4) 2-Polyprenylphenol <=> 2-Polyprenyl-6-hydroxyphenol. Reaction R08768. No gene is listed for this step.
5) 2-Polyprenyl-6-hydroxyphenol <=> 2-Polyprenyl-6-methoxyphenol. 2-Polyprenyl-6-hydroxyphenol + S-Adenosyl-L-methionine <=> 2-Polyprenyl-6-methoxyphenol + S-Adenosyl-L-homocysteine (R08769, EC 2.1.1.222). Catalysed by 2-polyprenyl-6-hydroxyphenyl methylase / 3-demethylubiquinone-9 3-methyltransferase: ubiG (R9X41_04385).
6) 2-Polyprenyl-6-methoxyphenol <=> 2-Methoxy-6-all-trans-polyprenyl-1,4-benzoquinol. Reaction R12658. No gene is listed for this step.
7) 2-Methoxy-6-all-trans-polyprenyl-1,4-benzoquinol <=> 5-Methoxy-2-methyl-3-(all-trans-polyprenyl)benzene-1,4-diol. S-Adenosyl-L-methionine + 2-Methoxy-6-all-trans-polyprenyl-1,4-benzoquinol <=> S-Adenosyl-L-homocysteine + 5-Methoxy-2-methyl-3-(all-trans-polyprenyl)benzene-1,4-diol (R09737, EC 2.1.1.201). Catalysed by demethylmenaquinone methyltransferase / 2-methoxy-6-polyprenyl-1,4-benzoquinol methylase: ubiE (R9X41_17625).
8) 5-Methoxy-2-methyl-3-(all-trans-polyprenyl)benzene-1,4-diol <=> 3-Demethylubiquinol. 5-Methoxy-2-methyl-3-(all-trans-polyprenyl)benzene-1,4-diol + Reduced acceptor + Oxygen <=> 3-Demethylubiquinol + Acceptor + H2O (R12067, EC 1.14.99.60). Catalysed by 3-demethoxyubiquinol 3-hydroxylase: coq7 (R9X41_02280).
9) 3-Demethylubiquinol <=> Ubiquinol. S-Adenosyl-L-methionine + 3-Demethylubiquinol <=> S-Adenosyl-L-homocysteine + Ubiquinol (R12657, EC 2.1.1.64). Catalysed by 2-polyprenyl-6-hydroxyphenyl methylase / 3-demethylubiquinone-9 3-methyltransferase: ubiG.

[Pyridoxal phosphate biosynthesis, erythrose-4P => pyridoxal-P (module M00124, partly present)]
1) D-Erythrose 4-phosphate <=> 4-Phospho-D-erythronate. Reaction R01825. No gene is listed for this step.
2) 4-Phospho-D-erythronate <=> 2-Oxo-3-hydroxy-4-phosphobutanoate. Reaction R04210. No gene is listed for this step.
3) 2-Oxo-3-hydroxy-4-phosphobutanoate <=> O-Phospho-4-hydroxy-L-threonine. O-Phospho-4-hydroxy-L-threonine + 2-Oxoglutarate <=> 2-Oxo-3-hydroxy-4-phosphobutanoate + L-Glutamate (R05085, EC 2.6.1.52). Catalysed by phosphoserine aminotransferase: serC.
4) O-Phospho-4-hydroxy-L-threonine <=> 2-Amino-3-oxo-4-phosphonooxybutyrate. O-Phospho-4-hydroxy-L-threonine + NAD+ <=> 2-Amino-3-oxo-4-phosphonooxybutyrate + NADH + H+ (R05681, EC 1.1.1.262). Catalysed by 4-hydroxythreonine-4-phosphate dehydrogenase: pdxA (R9X41_02880).
5) 2-Amino-3-oxo-4-phosphonooxybutyrate <=> 3-Amino-2-oxopropyl phosphate. 2-Amino-3-oxo-4-phosphonooxybutyrate <=> 3-Amino-2-oxopropyl phosphate + CO2 (R07406, EC 1.1.1.262). Catalysed by 4-hydroxythreonine-4-phosphate dehydrogenase: pdxA.
6) 3-Amino-2-oxopropyl phosphate <=> Pyridoxine phosphate. 3-Amino-2-oxopropyl phosphate + 1-Deoxy-D-xylulose 5-phosphate <=> Pyridoxine phosphate + Orthophosphate + 2 H2O (R05838, EC 2.6.99.2). Catalysed by pyridoxine 5-phosphate synthase: R9X41_17855.
7) Pyridoxine phosphate <=> Pyridoxal phosphate. Pyridoxine phosphate + Oxygen <=> Hydrogen peroxide + Pyridoxal phosphate (R00278, EC 1.4.3.5). Catalysed by pyridoxamine 5'-phosphate oxidase: pdxH (R9X41_07580).

[Purine degradation, xanthine => urea (module M00546, partly present)]
1) Xanthine <=> Urate. Reaction R02103 (R9X41_01960, paoC, R9X41_07135, R9X41_23070, R9X41_01955, R9X41_06770, R9X41_07130, R9X41_13515, R9X41_17150, R9X41_23065, xdhA, xdhB, R9X41_01950, paoA, R9X41_07125, R9X41_23060), as in step 7 of module M00958.
2) Urate <=> 5-Hydroxyisourate. Urate + NADH + H+ + Oxygen <=> 5-Hydroxyisourate + NAD+ + H2O (R09514, EC 1.14.13.113). Catalysed by FAD-dependent urate hydroxylase: R9X41_20765.
3) 5-Hydroxyisourate <=> 5-Hydroxy-2-oxo-4-ureido-2,5-dihydro-1H-imidazole-5-carboxylate. 5-Hydroxyisourate + H2O <=> 5-Hydroxy-2-oxo-4-ureido-2,5-dihydro-1H-imidazole-5-carboxylate (R06601, EC 3.5.2.17). Catalysed by 5-hydroxyisourate hydrolase: uraH (R9X41_03320).
4) 5-Hydroxy-2-oxo-4-ureido-2,5-dihydro-1H-imidazole-5-carboxylate <=> (S)-Allantoin. 5-Hydroxy-2-oxo-4-ureido-2,5-dihydro-1H-imidazole-5-carboxylate <=> (S)-Allantoin + CO2 (R06604, EC 4.1.1.97). Catalysed by 2-oxo-4-hydroxy-4-carboxy-5-ureidoimidazoline decarboxylase: uraD (R9X41_19825).
5) (S)-Allantoin <=> Allantoate. (S)-Allantoin + H2O <=> Allantoate (R02425, EC 3.5.2.5). Catalysed by allantoinase: puuE (R9X41_03310).
6) Allantoate <=> Urea. Reaction R02422. No gene is listed for this step.

[GABA (gamma-Aminobutyrate) shunt (module M00027, partly present)]
1) L-Glutamate <=> 4-Aminobutanoate. Reaction R00261. No gene is listed for this step.
2) 4-Aminobutanoate <=> Succinate semialdehyde. 4-Aminobutanoate + 2-Oxoglutarate <=> Succinate semialdehyde + L-Glutamate (R01648, EC 2.6.1.19). Catalysed by 4-aminobutyrate aminotransferase: gabT (R9X41_23345). Alternatively: 4-Aminobutanoate + Pyruvate <=> Succinate semialdehyde + L-Alanine (R10178, EC 2.6.1.96). Catalysed by 4-aminobutyrate---pyruvate transaminase: R9X41_13390, R9X41_20245.
3) Succinate semialdehyde <=> Succinate. Succinate semialdehyde + NAD+ + H2O <=> Succinate + NADH + H+ (R00713, EC 1.2.1.16). Catalysed by succinate-semialdehyde dehydrogenase / glutarate-semialdehyde dehydrogenase: R9X41_05490, R9X41_12595, R9X41_17435, R9X41_23340. Alternatively: Succinate semialdehyde + NADP+ + H2O <=> Succinate + NADPH + H+ (R00714, EC 1.2.1.16, 1.2.1.79). Catalysed by succinate-semialdehyde dehydrogenase / glutarate-semialdehyde dehydrogenase: R9X41_05490, R9X41_12595, R9X41_17435, R9X41_23340.

[ADP-LDmanHep biosynthesis, sedoheptulose-7P => ADP-LDmanHep (module M00064, partly present)]
1) Sedoheptulose 7-phosphate <=> D-glycero-beta-D-manno-Heptose 7-phosphate (R05645, EC 5.3.1.28). Catalysed by D-sedoheptulose 7-phosphate isomerase: R9X41_20360.
2) D-glycero-beta-D-manno-Heptose 7-phosphate <=> D-glycero-beta-D-manno-Heptose 1,7-bisphosphate. ATP + D-glycero-beta-D-manno-Heptose 7-phosphate <=> ADP + D-glycero-beta-D-manno-Heptose 1,7-bisphosphate (R05646, EC 2.7.1.167). Catalysed by D-glycero-beta-D-manno-heptose-7-phosphate kinase: rfaE1 (R9X41_07645).
3) D-glycero-beta-D-manno-Heptose 1,7-bisphosphate <=> D-glycero-beta-D-manno-Heptose 1-phosphate. D-glycero-beta-D-manno-Heptose 1,7-bisphosphate + H2O <=> D-glycero-beta-D-manno-Heptose 1-phosphate + Orthophosphate (R05647, EC 3.1.3.82). Catalysed by D-glycero-D-manno-heptose 1,7-bisphosphate phosphatase: gmhB (R9X41_04740).
4) D-glycero-beta-D-manno-Heptose 1-phosphate <=> ADP-D-glycero-beta-D-manno-heptose. ATP + D-glycero-beta-D-manno-Heptose 1-phosphate <=> Diphosphate + ADP-D-glycero-beta-D-manno-heptose (R05644, EC 2.7.7.70). Catalysed by D-glycero-beta-D-manno-heptose 1-phosphate adenylyltransferase: R9X41_07640.
5) ADP-D-glycero-beta-D-manno-heptose <=> ADP-L-glycero-beta-D-manno-heptose. Reaction R05176. No gene is listed for this step.
